Transport reactions in Homo sapiens (part 9 of 23)
Subsystem of Generic genome-scale metabolic model of Homo sapiens (QuantitativeBiology/ai-hackathon-humangem), a genome-scale metabolic model of Homo sapiens. It holds 4018 reactions and 538 genes.

1137. transport of prostaglandin E1 (cytosol to extracellular) (MAR06192)
   HCO3- [cytosol] + prostaglandin E1 [extracellular] + S-glutathionyl-ethacrynic acid [cytosol] <-> HCO3- [extracellular] + prostaglandin E1 [cytosol] + S-glutathionyl-ethacrynic acid [extracellular]
   Genes: SLCO1B1
   Evidence: PMID 14579113, 11076396

1138. transport of prostaglandin E3 (cytosol to extracellular) (MAR06194)
   HCO3- [cytosol] + prostaglandin E3 [extracellular] + S-glutathionyl-2-4-dinitrobenzene [cytosol] <-> HCO3- [extracellular] + prostaglandin E3 [cytosol] + S-glutathionyl-2-4-dinitrobenzene [extracellular]
   Genes: SLCO1B1
   Evidence: PMID 14579113, 11076396

1139. transport of prostaglandin E3 (cytosol to extracellular) (MAR06195)
   HCO3- [cytosol] + prostaglandin E3 [extracellular] + S-glutathionyl-ethacrynic acid [cytosol] <-> HCO3- [extracellular] + prostaglandin E3 [cytosol] + S-glutathionyl-ethacrynic acid [extracellular]
   Genes: SLCO1B1
   Evidence: PMID 14579113, 11076396

1140. transport of prostaglandin F1alpha (cytosol to extracellular) (MAR06197)
   HCO3- [cytosol] + prostaglandin F1alpha [extracellular] + S-glutathionyl-2-4-dinitrobenzene [cytosol] <-> HCO3- [extracellular] + prostaglandin F1alpha [cytosol] + S-glutathionyl-2-4-dinitrobenzene [extracellular]
   Genes: SLCO1B1
   Evidence: PMID 14579113, 11076396

1141. transport of prostaglandin F1alpha (cytosol to extracellular) (MAR06198)
   HCO3- [cytosol] + prostaglandin F1alpha [extracellular] + S-glutathionyl-ethacrynic acid [cytosol] <-> HCO3- [extracellular] + prostaglandin F1alpha [cytosol] + S-glutathionyl-ethacrynic acid [extracellular]
   Genes: SLCO1B1
   Evidence: PMID 14579113, 11076396

1142. transport of prostaglandin F2alpha (cytosol to extracellular) (MAR06200)
   HCO3- [cytosol] + prostaglandin F2alpha [extracellular] + S-glutathionyl-2-4-dinitrobenzene [cytosol] <-> HCO3- [extracellular] + prostaglandin F2alpha [cytosol] + S-glutathionyl-2-4-dinitrobenzene [extracellular]
   Genes: SLCO1B1
   Evidence: PMID 14579113, 11076396

1143. transport of prostaglandin F2alpha (cytosol to extracellular) (MAR06201)
   HCO3- [cytosol] + prostaglandin F2alpha [extracellular] + S-glutathionyl-ethacrynic acid [cytosol] <-> HCO3- [extracellular] + prostaglandin F2alpha [cytosol] + S-glutathionyl-ethacrynic acid [extracellular]
   Genes: SLCO1B1
   Evidence: PMID 14579113, 11076396

1144. transport of prostaglandin F2beta (cytosol to extracellular) (MAR06203)
   HCO3- [cytosol] + prostaglandin F2beta [extracellular] + S-glutathionyl-2-4-dinitrobenzene [cytosol] <-> HCO3- [extracellular] + prostaglandin F2beta [cytosol] + S-glutathionyl-2-4-dinitrobenzene [extracellular]
   Genes: SLCO1B1
   Evidence: PMID 14579113, 11076396

1145. transport of prostaglandin F2beta (cytosol to extracellular) (MAR06204)
   HCO3- [cytosol] + prostaglandin F2beta [extracellular] + S-glutathionyl-ethacrynic acid [cytosol] <-> HCO3- [extracellular] + prostaglandin F2beta [cytosol] + S-glutathionyl-ethacrynic acid [extracellular]
   Genes: SLCO1B1
   Evidence: PMID 14579113, 11076396

1146. transport of prostaglandin G2 (cytosol to extracellular) (MAR06206)
   HCO3- [cytosol] + prostaglandin G2 [extracellular] + S-glutathionyl-2-4-dinitrobenzene [cytosol] <-> HCO3- [extracellular] + prostaglandin G2 [cytosol] + S-glutathionyl-2-4-dinitrobenzene [extracellular]
   Genes: SLCO1B1
   Evidence: PMID 14579113, 11076396

1147. transport of prostaglandin G2 (cytosol to extracellular) (MAR06207)
   HCO3- [cytosol] + prostaglandin G2 [extracellular] + S-glutathionyl-ethacrynic acid [cytosol] <-> HCO3- [extracellular] + prostaglandin G2 [cytosol] + S-glutathionyl-ethacrynic acid [extracellular]
   Genes: SLCO1B1
   Evidence: PMID 14579113, 11076396

1148. transport of prostaglandin H2 (cytosol to extracellular) (MAR06209)
   HCO3- [cytosol] + prostaglandin H2 [extracellular] + S-glutathionyl-2-4-dinitrobenzene [cytosol] <-> HCO3- [extracellular] + prostaglandin H2 [cytosol] + S-glutathionyl-2-4-dinitrobenzene [extracellular]
   Genes: SLCO1B1
   Evidence: PMID 14579113, 11076396

1149. transport of prostaglandin H2 (cytosol to extracellular) (MAR06210)
   HCO3- [cytosol] + prostaglandin H2 [extracellular] + S-glutathionyl-ethacrynic acid [cytosol] <-> HCO3- [extracellular] + prostaglandin H2 [cytosol] + S-glutathionyl-ethacrynic acid [extracellular]
   Genes: SLCO1B1
   Evidence: PMID 14579113, 11076396

1150. transport of prostaglandin I2 (cytosol to extracellular) (MAR06212)
   HCO3- [cytosol] + prostaglandin I2 [extracellular] + S-glutathionyl-2-4-dinitrobenzene [cytosol] <-> HCO3- [extracellular] + prostaglandin I2 [cytosol] + S-glutathionyl-2-4-dinitrobenzene [extracellular]
   Genes: SLCO1B1
   Evidence: PMID 14579113, 11076396

1151. transport of prostaglandin I2 (cytosol to extracellular) (MAR06213)
   HCO3- [cytosol] + prostaglandin I2 [extracellular] + S-glutathionyl-ethacrynic acid [cytosol] <-> HCO3- [extracellular] + prostaglandin I2 [cytosol] + S-glutathionyl-ethacrynic acid [extracellular]
   Genes: SLCO1B1
   Evidence: PMID 14579113, 11076396

1152. Transport of Phosphoenolpyruvate (MAR09112), EC 1.5.1.2
   HCO3- [extracellular] + PEP [cytosol] <-> HCO3- [cytosol] + PEP [extracellular]

1153. transport of taurocholate (cytosol to extracellular) (MAR01878)
   HCO3- [cytosol] + taurocholate [extracellular] -> HCO3- [extracellular] + taurocholate [cytosol]
   Genes: SLCO1A2 or SLCO4A1 or SLCO1B3 or SLCO1B1

1154. Folate Transport by OATP (MAR09885)
   folate [extracellular] + HCO3- [cytosol] <-> folate [cytosol] + HCO3- [extracellular]
   Genes: SLCO1A2 or SLCO1B1

1155. Folate Transport via Anion Antiport (MAR01047), EC 3.1.3.11
   folate [extracellular] + H2O [cytosol] <-> folate [cytosol] + H2O [extracellular]
   Genes: SLC19A1
   Evidence: PMID 11375437, 14770311

1156. transport of folate (cytosol to mitochondria) (MAR05006)
   folate [cytosol] -> folate [mitochondria]
   Evidence: PMID 14739191, 14977409, 14998787, 16109384, 16171773, 16750224

1157. transport of folate and hydroxide (cytosol to extracellular) (MAR07684)
   folate [cytosol] + hydroxide [extracellular] <-> folate [extracellular] + hydroxide [cytosol]
   Genes: SLC19A1
   Evidence: PMID 9602167

1158. transport of folate (cytosol to extracellular) (MAR05007)
   folate [extracellular] -> folate [cytosol]
   Genes: FOLR1 or FOLR3 or FOLR2
   Evidence: PMID 14739191, 14977409, 14998787, 16109384, 16171773, 16750224

1159. Folate Transport by ABCa11 (MAR09882)
   ATP [cytosol] + folate [cytosol] + H2O [cytosol] -> ADP [cytosol] + folate [extracellular] + H+ [cytosol] + Pi [cytosol]
   Genes: ABCC2 or ABCC1 or ABCC5 or ABCG2 or ABCC4

1160. Transport of Folate (MAR06893)
   folate [extracellular] + H+ [extracellular] -> folate [cytosol] + H+ [cytosol]
   Genes: SLC46A1
   Evidence: PMID 19762432
   Note: https://doi.org/10.1258/000456306775141713 chapter 17, page 353

1161. Folate Transport by Oats (MAR09884)
   folate [extracellular] + sulfate [cytosol] <-> folate [cytosol] + sulfate [extracellular]
   Genes: SLC22A7 or SLC22A8

1162. transport of sulfate (cytosol to extracellular) (MAR01914)
   HCO3- [cytosol] + sulfate [extracellular] -> HCO3- [extracellular] + sulfate [cytosol]
   Genes: SLC26A8 or SLC26A1 or SLC26A2 or SLC26A9 or SLC26A11
   Evidence: PMID 12759755

1163. Transport of Deoxycholate, Antiport with Bicarbonate (MAR10015)
   3alpha,12alpha-dihydroxy-5beta-cholanate [cytosol] + HCO3- [extracellular] <-> 3alpha,12alpha-dihydroxy-5beta-cholanate [extracellular] + HCO3- [cytosol]
   Evidence: PMID 9334206

1164. Free Diffusion (MAR02225)
   HCO3- [cytosol] <-> HCO3- [mitochondria]
   Evidence: PMID 911815

1165. transport of sulfate (cytosol to extracellular) (MAR04946)
   2 HCO3- [cytosol] + sulfate [extracellular] -> 2 HCO3- [extracellular] + sulfate [cytosol]
   Genes: SLC26A8 or SLC26A1 or SLC26A7 or SLC26A2 or SLC26A9 or SLC26A11
   Evidence: PMID 12759755

1166. Transport of Taurodeoxycholate, Antiport with Bicarbonate (MAR10021)
   HCO3- [extracellular] + taurodeoxycholate [cytosol] <-> HCO3- [cytosol] + taurodeoxycholate [extracellular]
   Evidence: PMID 9334206

1167. transport of HCO3- and Na+ (cytosol to extracellular) (MAR05432)
   HCO3- [cytosol] + Na+ [cytosol] -> HCO3- [extracellular] + Na+ [extracellular]
   Genes: SLC4A7

1168. transport of 5beta-cholestane-3alpha,7alpha,12alpha,2... (cytosol to extracellular) (MAR10156)
   5beta-cholestane-3alpha,7alpha,12alpha,24s,25-pentol [cytosol] + HCO3- [extracellular] <-> 5beta-cholestane-3alpha,7alpha,12alpha,24s,25-pentol [extracellular] + HCO3- [cytosol]
   Evidence: PMID 9334206

1169. transport of HCO3- and Na+ (cytosol to extracellular) (MAR05448)
   HCO3- [cytosol] + 2 Na+ [cytosol] -> HCO3- [extracellular] + 2 Na+ [extracellular]
   Genes: SLC4A4 or SLC4A5
   Evidence: PMID 14722772

1170. Malonate Transport, Antiport with Bicarbonate (MAR10362)
   HCO3- [extracellular] + malonate [cytosol] <-> HCO3- [cytosol] + malonate [extracellular]
   Evidence: PMID 3627105

1171. transport of thyroxine (cytosol to extracellular) (MAR06096)
   HCO3- [cytosol] + thyroxine [extracellular] -> HCO3- [extracellular] + thyroxine [cytosol]
   Genes: SLCO1A2 or SLCO4A1 or SLCO1B1 or SLCO1C1

1172. 12-Dehydrocholic acid transport via bicarbonate countertransport (MAR12143)
   12-dehydrocholic acid [extracellular] + HCO3- [cytosol] <-> 12-dehydrocholic acid [cytosol] + HCO3- [extracellular]
   Genes: SLCO1B3 or SLCO1B1 or SLC51A or SLC51B
   Evidence: PMID 25210150, 26579438

1173. 12-Dehydrocholic acid ABC bile acid transporter (MAR12142)
   12-dehydrocholic acid [cytosol] + ATP [cytosol] + H2O [cytosol] -> 12-dehydrocholic acid [extracellular] + ADP [cytosol] + H+ [cytosol] + Pi [cytosol]
   Genes: ABCC2 or ABCB11 or ABCC3 or ABCC4
   Evidence: PMID 25210150, 26579438, 23506869

1174. 12-Dehydrocholic acid transport via sodium cotransport (MAR12144)
   12-dehydrocholic acid [extracellular] + 2 Na+ [extracellular] -> 12-dehydrocholic acid [cytosol] + 2 Na+ [cytosol]
   Genes: SLC10A1 or SLC10A2
   Evidence: PMID 25210150, 26579438

1175. 3-Dehydrochenodeoxycholic acid transport via bicarbonate countertransport (MAR12148)
   HCO3- [cytosol] + 3-dehydrochenodeoxycholic acid [extracellular] <-> HCO3- [extracellular] + 3-dehydrochenodeoxycholic acid [cytosol]
   Genes: SLCO1B3 or SLCO1B1 or SLC51A or SLC51B
   Evidence: PMID 25210150, 26579438

1176. 3-Dehydrocholic acid transport via bicarbonate countertransport (MAR12151)
   HCO3- [cytosol] + 3-dehydrocholic acid [extracellular] <-> HCO3- [extracellular] + 3-dehydrocholic acid [cytosol]
   Genes: SLCO1B3 or SLCO1B1 or SLC51A or SLC51B
   Evidence: PMID 25210150, 26579438

1177. 3-dehydro-deoxycholic acid transport via bicarbonate countertransport (MAR12155)
   HCO3- [cytosol] + 3-dehydro-Deoxycholate [extracellular] <-> HCO3- [extracellular] + 3-dehydro-Deoxycholate [cytosol]
   Genes: SLCO1B3 or SLCO1B1 or SLC51A or SLC51B
   Evidence: PMID 25210150, 26579438

1178. 3-dehydro-lithocholic acid transport via bicarbonate countertransport (MAR12159)
   HCO3- [cytosol] + 3-dehydro-Lithocholate [extracellular] <-> HCO3- [extracellular] + 3-dehydro-Lithocholate [cytosol]
   Genes: SLCO1B3 or SLCO1B1 or SLC51A or SLC51B
   Evidence: PMID 25210150, 26579438

1179. 7-Dehydrochenodeoxycholic acid transport via bicarbonate countertransport (MAR12162)
   HCO3- [cytosol] + 7-dehydrochenodeoxycholic acid [extracellular] <-> HCO3- [extracellular] + 7-dehydrochenodeoxycholic acid [cytosol]
   Genes: SLCO1B3 or SLCO1B1 or SLC51A or SLC51B
   Evidence: PMID 25210150, 26579438

1180. 7-Dehydrocholic acid transport via bicarbonate countertransport (MAR12165)
   HCO3- [cytosol] + 7-dehydrocholic acid [extracellular] <-> HCO3- [extracellular] + 7-dehydrocholic acid [cytosol]
   Genes: SLCO1B3 or SLCO1B1 or SLC51A or SLC51B
   Evidence: PMID 25210150, 26579438

1181. Cholic acid 3-sulfate transport via bicarbonate countertransport (MAR12172)
   HCO3- [cytosol] + Cholic acid 3-sulfate [extracellular] <-> HCO3- [extracellular] + Cholic acid 3-sulfate [cytosol]
   Genes: SLCO1B3 or SLCO1B1
   Evidence: PMID 19131563

1182. Chenodeoxycholic acid 3-sulfate transport via bicarbonate countertransport (MAR12182)
   HCO3- [cytosol] + sulfochenodeoxycholate [extracellular] <-> HCO3- [extracellular] + sulfochenodeoxycholate [cytosol]
   Genes: SLCO1B3 or SLCO1B1
   Evidence: PMID 19131563

1183. Coprostanol transport via bicarbonate countertransport (MAR12185)
   HCO3- [cytosol] + Coprostanol [extracellular] <-> HCO3- [extracellular] + Coprostanol [cytosol]
   Genes: SLCO1B3 or SLCO1B1
   Evidence: PMID 25210150, 26579438

1184. Deoxycholic acid 3-sulfate transport via bicarbonate countertransport (MAR12196)
   HCO3- [cytosol] + Deoxycholic acid 3-sulfate [extracellular] <-> HCO3- [extracellular] + Deoxycholic acid 3-sulfate [cytosol]
   Genes: SLCO1B3 or SLCO1B1
   Evidence: PMID 19131563

1185. Glycocholic acid 3-sulfate transport via bicarbonate countertransport (MAR12235)
   HCO3- [cytosol] + Glycocholic acid 3-sulfate [extracellular] <-> HCO3- [extracellular] + Glycocholic acid 3-sulfate [cytosol]
   Genes: SLCO1B3 or SLCO1B1
   Evidence: PMID 19131563

1186. Glycochenodeoxycholic acid 3-sulfate via bicarbonate countertransport (MAR12238)
   HCO3- [cytosol] + Glycochenodeoxycholic acid 3-sulfate [extracellular] <-> HCO3- [extracellular] + Glycochenodeoxycholic acid 3-sulfate [cytosol]
   Genes: SLCO1B3 or SLCO1B1
   Evidence: PMID 19131563

1187. Glycodeoxycholic acid 3-sulfate via bicarbonate countertransport (MAR12241)
   HCO3- [cytosol] + Glycodeoxycholic acid 3-sulfate [extracellular] <-> HCO3- [extracellular] + Glycodeoxycholic acid 3-sulfate [cytosol]
   Genes: SLCO1B3 or SLCO1B1
   Evidence: PMID 19131563

1188. Glycoursodeoxycholic acid 3-sulfate via bicarbonate countertransport (MAR12244)
   HCO3- [cytosol] + Glycoursodeoxycholic acid 3-sulfate [extracellular] <-> HCO3- [extracellular] + Glycoursodeoxycholic acid 3-sulfate [cytosol]
   Genes: SLCO1B3 or SLCO1B1
   Evidence: PMID 19131563

1189. hyocholic acid transport via bicarbonate countertransport (MAR12263)
   HCO3- [cytosol] + hyocholic acid [extracellular] <-> HCO3- [extracellular] + hyocholic acid [cytosol]
   Genes: SLCO1B3 or SLCO1B1 or SLC51A or SLC51B
   Evidence: PMID 25210150, 26579438

1190. Isochenodeoxycholic acid transport via bicarbonate countertransport (MAR12267)
   HCO3- [cytosol] + isochenodeoxycholic acid [extracellular] <-> HCO3- [extracellular] + isochenodeoxycholic acid [cytosol]
   Genes: SLCO1B3 or SLCO1B1 or SLC51A or SLC51B
   Evidence: PMID 25210150, 26579438

1191. Isocholic acid transport via bicarbonate countertransport (MAR12270)
   HCO3- [cytosol] + isocholic acid [extracellular] <-> HCO3- [extracellular] + isocholic acid [cytosol]
   Genes: SLCO1B3 or SLCO1B1 or SLC51A or SLC51B
   Evidence: PMID 25210150, 26579438

1192. Lithocholic acid 3-sulfate transport via bicarbonate countertransport (MAR12281)
   HCO3- [cytosol] + Lithocholic acid 3-sulfate [extracellular] <-> HCO3- [extracellular] + Lithocholic acid 3-sulfate [cytosol]
   Genes: SLCO1B3 or SLCO1B1
   Evidence: PMID 19131563

1193. Taurocholic acid 3-sulfate transport via bicarbonate countertransport (MAR12285)
   HCO3- [cytosol] + Taurocholic acid 3-sulfate [extracellular] <-> HCO3- [extracellular] + Taurocholic acid 3-sulfate [cytosol]
   Genes: SLCO1B3 or SLCO1B1
   Evidence: PMID 19131563

1194. Taurochenodeoxycholic acid 3-sulfate transport via bicarbonate countertransport (MAR12288)
   HCO3- [cytosol] + Taurochenodeoxycholic acid 3-sulfate [extracellular] <-> HCO3- [extracellular] + Taurochenodeoxycholic acid 3-sulfate [cytosol]
   Genes: SLCO1B3 or SLCO1B1
   Evidence: PMID 19131563

1195. Taurodeoxycholic acid 3-sulfate transport via bicarbonate countertransport (MAR12292)
   HCO3- [cytosol] + Taurodeoxycholic acid 3-sulfate [extracellular] <-> HCO3- [extracellular] + Taurodeoxycholic acid 3-sulfate [cytosol]
   Genes: SLCO1B3 or SLCO1B1
   Evidence: PMID 19131563

1196. taurohyocholic acid transport via bicarbonate countertransport (MAR12295)
   HCO3- [cytosol] + taurohyocholic acid [extracellular] <-> HCO3- [extracellular] + taurohyocholic acid [cytosol]
   Genes: SLCO1B3 or SLCO1B1 or SLC51A or SLC51B
   Evidence: PMID 25210150, 26579438

1197. Tauroursodeoxycholic acid 3-sulfate transport via bicarbonate countertransport (MAR12298)
   HCO3- [cytosol] + Tauroursodeoxycholic acid 3-sulfate [extracellular] <-> HCO3- [extracellular] + Tauroursodeoxycholic acid 3-sulfate [cytosol]
   Genes: SLCO1B3 or SLCO1B1
   Evidence: PMID 19131563

1198. Ursocholic acid transport via bicarbonate countertransport (MAR12301)
   HCO3- [cytosol] + ursocholic acid [extracellular] <-> HCO3- [extracellular] + ursocholic acid [cytosol]
   Genes: SLCO1B3 or SLCO1B1 or SLC51A or SLC51B
   Evidence: PMID 25210150, 26579438

1199. Ursodeoxycholic acid 3-sulfate transport via bicarbonate countertransport (MAR12304)
   HCO3- [cytosol] + Ursodeoxycholic acid 3-sulfate [extracellular] <-> HCO3- [extracellular] + Ursodeoxycholic acid 3-sulfate [cytosol]
   Genes: SLCO1B3 or SLCO1B1
   Evidence: PMID 19131563

1200. Ursodeoxycholic acid transport via bicarbonate countertransport (MAR12306)
   HCO3- [cytosol] + ursodeoxycholate [extracellular] <-> HCO3- [extracellular] + ursodeoxycholate [cytosol]
   Genes: SLCO1B3 or SLCO1B1 or SLC51A or SLC51B
   Evidence: PMID 25210150, 26579438

1201. Transport of Bile Acid, Ursodeoxycholate, Active Transport (MAR10453)
   ATP [cytosol] + H2O [cytosol] + ursodeoxycholate [cytosol] -> ADP [cytosol] + H+ [cytosol] + Pi [cytosol] + ursodeoxycholate [extracellular]
   Genes: ABCC2 or ABCB11 or ABCC3 or ABCC4
   Evidence: PMID 19498215

1202. Ursodeoxycholic acid transport via sodium cotransport (MAR12307)
   2 Na+ [extracellular] + ursodeoxycholate [extracellular] -> 2 Na+ [cytosol] + ursodeoxycholate [cytosol]
   Genes: SLC10A1 or SLC10A2
   Evidence: PMID 25210150, 26579438

1203. Ursodeoxycholic acid 3-sulfate ABC bile acid transporter (MAR12303)
   ATP [cytosol] + H2O [cytosol] + Ursodeoxycholic acid 3-sulfate [cytosol] -> ADP [cytosol] + H+ [cytosol] + Pi [cytosol] + Ursodeoxycholic acid 3-sulfate [extracellular]
   Genes: ABCC2 or ABCC3 or ABCG2 or ABCC4
   Evidence: PMID 19131563, 25210150

1204. Ursocholic acid ABC bile acid transporter (MAR12300)
   ATP [cytosol] + H2O [cytosol] + ursocholic acid [cytosol] -> ADP [cytosol] + H+ [cytosol] + Pi [cytosol] + ursocholic acid [extracellular]
   Genes: ABCC2 or ABCB11 or ABCC3 or ABCC4
   Evidence: PMID 25210150, 26579438, 23506869

1205. Ursocholic acid transport via sodium cotransport (MAR12302)
   2 Na+ [extracellular] + ursocholic acid [extracellular] -> 2 Na+ [cytosol] + ursocholic acid [cytosol]
   Genes: SLC10A1 or SLC10A2
   Evidence: PMID 25210150, 26579438

1206. Tauroursodeoxycholic acid 3-sulfate ABC bile acid transporter (MAR12297)
   ATP [cytosol] + H2O [cytosol] + Tauroursodeoxycholic acid 3-sulfate [cytosol] -> ADP [cytosol] + H+ [cytosol] + Pi [cytosol] + Tauroursodeoxycholic acid 3-sulfate [extracellular]
   Genes: ABCC2 or ABCC3 or ABCG2 or ABCC4
   Evidence: PMID 19131563, 25210150

1207. transport of taurohyocholic acid (cytosol to extracellular) (MAR10101)
   ATP [cytosol] + H2O [cytosol] + taurohyocholic acid [cytosol] -> ADP [cytosol] + H+ [cytosol] + Pi [cytosol] + taurohyocholic acid [extracellular]
   Genes: ABCC2 or ABCB11 or ABCC3
   Evidence: PMID 17404808, 19498215

1208. taurohyocholic acid transport via sodium cotransport (MAR12296)
   2 Na+ [extracellular] + taurohyocholic acid [extracellular] -> 2 Na+ [cytosol] + taurohyocholic acid [cytosol]
   Genes: SLC10A1 or SLC10A2
   Evidence: PMID 25210150, 26579438

1209. Taurodeoxycholic acid 3-sulfate ABC bile acid transporter (MAR12291)
   ATP [cytosol] + H2O [cytosol] + Taurodeoxycholic acid 3-sulfate [cytosol] -> ADP [cytosol] + H+ [cytosol] + Pi [cytosol] + Taurodeoxycholic acid 3-sulfate [extracellular]
   Genes: ABCC2 or ABCC3 or ABCG2 or ABCC4
   Evidence: PMID 19131563, 25210150

1210. Taurochenodeoxycholic acid 3-sulfate ABC bile acid transporter (MAR12287)
   ATP [cytosol] + H2O [cytosol] + Taurochenodeoxycholic acid 3-sulfate [cytosol] -> ADP [cytosol] + H+ [cytosol] + Pi [cytosol] + Taurochenodeoxycholic acid 3-sulfate [extracellular]
   Genes: ABCC2 or ABCC3 or ABCG2 or ABCC4
   Evidence: PMID 19131563, 25210150

1211. Taurocholic acid 3-sulfate ABC bile acid transporter (MAR12284)
   ATP [cytosol] + H2O [cytosol] + Taurocholic acid 3-sulfate [cytosol] -> ADP [cytosol] + H+ [cytosol] + Pi [cytosol] + Taurocholic acid 3-sulfate [extracellular]
   Genes: ABCC2 or ABCC3 or ABCG2 or ABCC4
   Evidence: PMID 19131563, 25210150

1212. Lithocholic acid 3-sulfate ABC bile acid transporter (MAR12280)
   ATP [cytosol] + H2O [cytosol] + Lithocholic acid 3-sulfate [cytosol] -> ADP [cytosol] + H+ [cytosol] + Pi [cytosol] + Lithocholic acid 3-sulfate [extracellular]
   Genes: ABCC2 or ABCC3 or ABCG2 or ABCC4
   Evidence: PMID 19131563, 25210150

1213. Isocholic acid ABC bile acid transporter (MAR12269)
   ATP [cytosol] + H2O [cytosol] + isocholic acid [cytosol] -> ADP [cytosol] + H+ [cytosol] + Pi [cytosol] + isocholic acid [extracellular]
   Genes: ABCC2 or ABCB11 or ABCC3 or ABCC4
   Evidence: PMID 25210150, 26579438, 23506869

1214. Isocholic acid transport via sodium cotransport (MAR12271)
   2 Na+ [extracellular] + isocholic acid [extracellular] -> 2 Na+ [cytosol] + isocholic acid [cytosol]
   Genes: SLC10A1 or SLC10A2
   Evidence: PMID 25210150, 26579438

1215. Isochenodeoxycholic acid ABC bile acid transporter (MAR12266)
   ATP [cytosol] + H2O [cytosol] + isochenodeoxycholic acid [cytosol] -> ADP [cytosol] + H+ [cytosol] + Pi [cytosol] + isochenodeoxycholic acid [extracellular]
   Genes: ABCC2 or ABCB11 or ABCC3 or ABCC4
   Evidence: PMID 25210150, 26579438, 23506869

1216. Isochenodeoxycholic acid transport via sodium cotransport (MAR12268)
   2 Na+ [extracellular] + isochenodeoxycholic acid [extracellular] -> 2 Na+ [cytosol] + isochenodeoxycholic acid [cytosol]
   Genes: SLC10A1 or SLC10A2
   Evidence: PMID 25210150, 26579438

1217. transport of hyocholic acid (cytosol to extracellular) (MAR10103)
   ATP [cytosol] + H2O [cytosol] + hyocholic acid [cytosol] -> ADP [cytosol] + H+ [cytosol] + Pi [cytosol] + hyocholic acid [extracellular]
   Genes: ABCC2 or ABCB11 or ABCC3
   Evidence: PMID 17404808, 19498215

1218. transport of hyocholic acid (cytosol to extracellular) (MAR10119)
   2 Na+ [extracellular] + hyocholic acid [extracellular] -> 2 Na+ [cytosol] + hyocholic acid [cytosol]
   Genes: SLC10A1 or SLC10A2
   Evidence: PMID 17404808, 19498215

1219. Bile salt transport (hyocholic acid) (MAR12265)
   hyocholic acid [cytosol] <-> hyocholic acid [endoplasmic reticulum]
   Evidence: PMID 15975683

1220. Glycoursodeoxycholic acid 3-sulfate ABC bile acid transporter (MAR12243)
   ATP [cytosol] + H2O [cytosol] + Glycoursodeoxycholic acid 3-sulfate [cytosol] -> ADP [cytosol] + H+ [cytosol] + Pi [cytosol] + Glycoursodeoxycholic acid 3-sulfate [extracellular]
   Genes: ABCC2 or ABCC3 or ABCG2 or ABCC4
   Evidence: PMID 19131563, 25210150

1221. Glycodeoxycholic acid 3-sulfate ABC bile acid transporter (MAR12240)
   ATP [cytosol] + H2O [cytosol] + Glycodeoxycholic acid 3-sulfate [cytosol] -> ADP [cytosol] + H+ [cytosol] + Pi [cytosol] + Glycodeoxycholic acid 3-sulfate [extracellular]
   Genes: ABCC2 or ABCC3 or ABCG2 or ABCC4
   Evidence: PMID 19131563, 25210150

1222. Glycochenodeoxycholic acid 3-sulfate ABC bile acid transporter (MAR12237)
   ATP [cytosol] + H2O [cytosol] + Glycochenodeoxycholic acid 3-sulfate [cytosol] -> ADP [cytosol] + H+ [cytosol] + Pi [cytosol] + Glycochenodeoxycholic acid 3-sulfate [extracellular]
   Genes: ABCC2 or ABCC3 or ABCG2 or ABCC4
   Evidence: PMID 19131563, 25210150

1223. Glycocholic acid 3-sulfate ABC bile acid transporter (MAR12234)
   ATP [cytosol] + H2O [cytosol] + Glycocholic acid 3-sulfate [cytosol] -> ADP [cytosol] + H+ [cytosol] + Pi [cytosol] + Glycocholic acid 3-sulfate [extracellular]
   Genes: ABCC2 or ABCC3 or ABCG2 or ABCC4
   Evidence: PMID 19131563, 25210150

1224. Deoxycholic acid 3-sulfate ABC bile acid transporter (MAR12195)
   ATP [cytosol] + H2O [cytosol] + Deoxycholic acid 3-sulfate [cytosol] -> ADP [cytosol] + H+ [cytosol] + Pi [cytosol] + Deoxycholic acid 3-sulfate [extracellular]
   Genes: ABCC2 or ABCC3 or ABCG2 or ABCC4
   Evidence: PMID 19131563, 25210150

1225. Coprostanol ABC bile acid transporter (MAR12184)
   ATP [cytosol] + H2O [cytosol] + Coprostanol [cytosol] -> ADP [cytosol] + H+ [cytosol] + Pi [cytosol] + Coprostanol [extracellular]
   Genes: ABCC2 or ABCC3 or ABCC4
   Evidence: PMID 25210150, 26579438, 23506869

1226. Coprostanol transport via sodium cotransport (MAR12186)
   2 Na+ [extracellular] + Coprostanol [extracellular] -> 2 Na+ [cytosol] + Coprostanol [cytosol]
   Genes: SLC10A1 or SLC10A2
   Evidence: PMID 25210150, 26579438

1227. Transport of Bile Acid, Sulfochenodeoxycholate, Active Transport (MAR10454)
   ATP [cytosol] + H2O [cytosol] + sulfochenodeoxycholate [cytosol] -> ADP [cytosol] + H+ [cytosol] + Pi [cytosol] + sulfochenodeoxycholate [extracellular]
   Genes: ABCC2 or ABCC3 or ABCG2 or ABCC4
   Evidence: PMID 19498215

1228. transport of sulfochenodeoxycholate (cytosol to extracellular) (MAR05439)
   2 Na+ [extracellular] + sulfochenodeoxycholate [extracellular] -> 2 Na+ [cytosol] + sulfochenodeoxycholate [cytosol]
   Genes: SLC10A1 or SLC10A2
   Evidence: PMID 11076396, 11819755, 17404808, 6384004

1229. Cholic acid 3-sulfate ABC bile acid transporter (MAR12171)
   ATP [cytosol] + H2O [cytosol] + Cholic acid 3-sulfate [cytosol] -> ADP [cytosol] + H+ [cytosol] + Pi [cytosol] + Cholic acid 3-sulfate [extracellular]
   Genes: ABCC2 or ABCC3 or ABCG2 or ABCC4
   Evidence: PMID 19131563, 25210150

1230. 7-Dehydrocholic acid ABC bile acid transporter (MAR12164)
   ATP [cytosol] + H2O [cytosol] + 7-dehydrocholic acid [cytosol] -> ADP [cytosol] + H+ [cytosol] + Pi [cytosol] + 7-dehydrocholic acid [extracellular]
   Genes: ABCC2 or ABCB11 or ABCC3 or ABCC4
   Evidence: PMID 25210150, 26579438, 23506869

1231. 7-Dehydrocholic acid transport via sodium cotransport (MAR12166)
   2 Na+ [extracellular] + 7-dehydrocholic acid [extracellular] -> 2 Na+ [cytosol] + 7-dehydrocholic acid [cytosol]
   Genes: SLC10A1 or SLC10A2
   Evidence: PMID 25210150, 26579438

1232. 7-Dehydrochenodeoxycholic acid ABC bile acid transporter (MAR12161)
   ATP [cytosol] + H2O [cytosol] + 7-dehydrochenodeoxycholic acid [cytosol] -> ADP [cytosol] + H+ [cytosol] + Pi [cytosol] + 7-dehydrochenodeoxycholic acid [extracellular]
   Genes: ABCC2 or ABCB11 or ABCC3 or ABCC4
   Evidence: PMID 25210150, 26579438, 23506869

1233. 7-Dehydrochenodeoxycholic acid transport via sodium cotransport (MAR12163)
   2 Na+ [extracellular] + 7-dehydrochenodeoxycholic acid [extracellular] -> 2 Na+ [cytosol] + 7-dehydrochenodeoxycholic acid [cytosol]
   Genes: SLC10A1 or SLC10A2
   Evidence: PMID 25210150, 26579438

1234. 3-dehydro-lithocholic acid ABC bile acid transporter (MAR12157)
   ATP [cytosol] + H2O [cytosol] + 3-dehydro-Lithocholate [cytosol] -> ADP [cytosol] + H+ [cytosol] + Pi [cytosol] + 3-dehydro-Lithocholate [extracellular]
   Genes: ABCC2 or ABCB11 or ABCC3
   Evidence: PMID 25210150, 26579438

1235. 3-dehydro-lithocholic acid transport via sodium cotransport (MAR12160)
   2 Na+ [extracellular] + 3-dehydro-Lithocholate [extracellular] -> 2 Na+ [cytosol] + 3-dehydro-Lithocholate [cytosol]
   Genes: SLC10A1 or SLC10A2
   Evidence: PMID 25210150, 26579438

1236. 3-dehydro-deoxycholic acid ABC bile acid transporter (MAR12153)
   ATP [cytosol] + H2O [cytosol] + 3-dehydro-Deoxycholate [cytosol] -> ADP [cytosol] + H+ [cytosol] + Pi [cytosol] + 3-dehydro-Deoxycholate [extracellular]
   Genes: ABCC2 or ABCB11 or ABCC3
   Evidence: PMID 25210150, 26579438

1237. 3-dehydro-deoxycholic acid transport via sodium cotransport (MAR12156)
   2 Na+ [extracellular] + 3-dehydro-Deoxycholate [extracellular] -> 2 Na+ [cytosol] + 3-dehydro-Deoxycholate [cytosol]
   Genes: SLC10A1 or SLC10A2
   Evidence: PMID 25210150, 26579438

1238. 3-Dehydrocholic acid ABC bile acid transporter (MAR12150)
   ATP [cytosol] + H2O [cytosol] + 3-dehydrocholic acid [cytosol] -> ADP [cytosol] + H+ [cytosol] + Pi [cytosol] + 3-dehydrocholic acid [extracellular]
   Genes: ABCC2 or ABCB11 or ABCC3 or ABCC4
   Evidence: PMID 25210150, 26579438, 23506869

1239. 3-Dehydrocholic acid transport via sodium cotransport (MAR12152)
   2 Na+ [extracellular] + 3-dehydrocholic acid [extracellular] -> 2 Na+ [cytosol] + 3-dehydrocholic acid [cytosol]
   Genes: SLC10A1 or SLC10A2
   Evidence: PMID 25210150, 26579438

1240. 3-Dehydrochenodeoxycholic acid ABC bile acid transporter (MAR12147)
   ATP [cytosol] + H2O [cytosol] + 3-dehydrochenodeoxycholic acid [cytosol] -> ADP [cytosol] + H+ [cytosol] + Pi [cytosol] + 3-dehydrochenodeoxycholic acid [extracellular]
   Genes: ABCC2 or ABCB11 or ABCC3 or ABCC4
   Evidence: PMID 25210150, 26579438, 23506869

1241. 3-Dehydrochenodeoxycholic acid transport via sodium cotransport (MAR12149)
   2 Na+ [extracellular] + 3-dehydrochenodeoxycholic acid [extracellular] -> 2 Na+ [cytosol] + 3-dehydrochenodeoxycholic acid [cytosol]
   Genes: SLC10A1 or SLC10A2
   Evidence: PMID 25210150, 26579438

1242. transport of thyroxine (cytosol to extracellular) (MAR06055)
   thyroxine [cytosol] <-> thyroxine [extracellular]
   Genes: SLCO4A1 or SLCO1B1 or SLCO1C1 or SLC16A2 or SLCO3A1
   Evidence: PMID 12883891, 12856180, 11023036, 1554704, 18021224, 4553030, 793184, 8725559, 8781017, 12739169

1243. transport of triiodothyronine (cytosol to extracellular) (MAR06098)
   HCO3- [cytosol] + triiodothyronine [extracellular] -> HCO3- [extracellular] + triiodothyronine [cytosol]
   Genes: SLCO1A2 or SLCO4A1 or SLCO1B3 or SLCO1B1 or SLCO1C1

1244. transport of triiodothyronine (cytosol to extracellular) (MAR06056)
   triiodothyronine [cytosol] <-> triiodothyronine [extracellular]
   Genes: SLC16A2
   Evidence: PMID 12883891, 12856180, 11023036, 1554704, 18021224, 4553030, 793184, 8725559, 8781017, 12739169

1245. transport of triiodothyronine (cytosol to endoplasmic reticulum) (MAR06797)
   triiodothyronine [cytosol] <-> triiodothyronine [endoplasmic reticulum]

1246. transport of prostaglandin E2 (cytosol to extracellular) (MAR06101)
   HCO3- [cytosol] + prostaglandin E2 [extracellular] -> HCO3- [extracellular] + prostaglandin E2 [cytosol]
   Genes: SLCO1A2 or SLCO4A1 or SLCO2A1 or SLCO3A1

1247. transport of prostaglandin E2 (cytosol to extracellular) (MAR08935)
   ATP [cytosol] + H2O [cytosol] + prostaglandin E2 [cytosol] -> ADP [cytosol] + H+ [cytosol] + Pi [cytosol] + prostaglandin E2 [extracellular]
   Genes: ABCC4

1248. transport of prostaglandin E2 (cytosol to extracellular) (MAR06246)
   prostaglandin E2 [extracellular] -> prostaglandin E2 [cytosol]
   Genes: SLC22A2 or SLC22A3 or SLCO2A1 or SLC22A1 or SLCO3A1
   Evidence: PMID 12883891, 12856180, 11023036, 1554704, 18021224, 4553030, 793184, 8725559, 8781017, 12739169

1249. Transport of Prostaglandin E2, Endoplasmatic Reticulum (MAR11366), EC 6.2.1.2
   prostaglandin E2 [endoplasmic reticulum] <-> prostaglandin E2 [cytosol]

1250. Transport of Prostaglandin E2, Mitochondrial (MAR11367)
   prostaglandin E2 [mitochondria] <-> prostaglandin E2 [cytosol]

1251. transport of chloride (cytosol to extracellular) (MAR06532)
   2 chloride [extracellular] + HCO3- [cytosol] -> 2 chloride [cytosol] + HCO3- [extracellular]
   Genes: SLC4A8 or SLC4A10 or SLC26A6

1252. transport of chloride (cytosol to extracellular) (MAR06534)
   chloride [extracellular] + 2 HCO3- [cytosol] -> chloride [cytosol] + 2 HCO3- [extracellular]
   Genes: SLC26A8 or SLC26A7 or SLC26A2 or SLC26A9

1253. transport of estradiol-17beta 3-glucuronide (cytosol to extracellular) (MAR07651)
   estradiol-17beta 3-glucuronide [extracellular] + HCO3- [cytosol] -> estradiol-17beta 3-glucuronide [cytosol] + HCO3- [extracellular]
   Genes: SLCO1A2 or SLCO4A1 or SLCO1B3 or SLCO1B1 or SLCO1C1

1254. transport of estradiol-17beta 3-glucuronide (cytosol to endoplasmic reticulum) (MAR07649)
   estradiol-17beta 3-glucuronide [cytosol] <-> estradiol-17beta 3-glucuronide [endoplasmic reticulum]
   Genes: SLCO1A2 or SLCO4A1 or SLCO1B3 or SLCO1B1 or SLCO1C1

1255. transport of estradiol-17beta 3-glucuronide (cytosol to extracellular) (MAR07650)
   ATP [cytosol] + estradiol-17beta 3-glucuronide [cytosol] + H2O [cytosol] -> ADP [cytosol] + estradiol-17beta 3-glucuronide [extracellular] + H+ [cytosol] + Pi [cytosol]
   Genes: ABCC4

1256. 17Beta-Estradiol 3-Glucosiduronic Acid Transport by ABCa8 (MAR09879)
   ATP [cytosol] + estradiol-17beta 3-glucuronide [extracellular] + H2O [cytosol] -> ADP [cytosol] + estradiol-17beta 3-glucuronide [cytosol] + H+ [cytosol] + Pi [cytosol]
   Genes: ABCA8

1257. transport of oxalate (cytosol to extracellular) (MAR07902)
   2 HCO3- [cytosol] + oxalate [extracellular] -> 2 HCO3- [extracellular] + oxalate [cytosol]
   Genes: SLC26A3 or SLC26A1 or SLC26A2

1258. Mitochondrial Carrier (Mc) Tcdb:2.A.29.7.2 (MAR02406)
   citrate [mitochondria] + oxalate [cytosol] <-> citrate [cytosol] + oxalate [mitochondria]
   Genes: SLC25A1
   Evidence: PMID 14598172, 16919238, 17173541, 18406340, 8132483

1259. Citrate Transport, Mitochondrial (MAR00125), EC 4.2.1.56
   citrate [cytosol] + malate [mitochondria] <-> citrate [mitochondria] + malate [cytosol]
   Genes: SLC25A1
   Evidence: PMID 14598172

1260. Mitochondrial Carrier (Mc) Tcdb:2.A.29.7.2 (MAR02220)
   citrate [cytosol] + succinate [mitochondria] <-> citrate [mitochondria] + succinate [cytosol]
   Genes: SLC25A1
   Evidence: PMID 14598172, 16919238, 17173541, 18406340, 8132483

1261. transport of citrate (cytosol to mitochondria) (MAR04957)
   citrate [mitochondria] -> citrate [cytosol]

1262. transport of citrate and PEP (cytosol to mitochondria) (MAR04971)
   citrate [mitochondria] + PEP [cytosol] <-> citrate [cytosol] + PEP [mitochondria]
   Genes: SLC25A1
   Evidence: PMID 14598172

1263. transport of citrate and isocitrate (cytosol to mitochondria) (MAR04972)
   citrate [cytosol] + isocitrate [mitochondria] <-> citrate [mitochondria] + isocitrate [cytosol]
   Genes: SLC25A1
   Evidence: PMID 14598172

1264. transport of citrate and malate (cytosol to mitochondria) (MAR04964)
   citrate [mitochondria] + H+ [mitochondria] + malate [cytosol] -> citrate [cytosol] + H+ [cytosol] + malate [mitochondria]
   Genes: SLC25A1
   Evidence: PMID 14598172, 18406340, 8132483, 16919238, 17173541

1265. transport of cis-aconitate and citrate (cytosol to mitochondria) (MAR06276)
   cis-aconitate [cytosol] + citrate [mitochondria] <-> cis-aconitate [mitochondria] + citrate [cytosol]
   Genes: SLC25A1
   Evidence: PMID 14598172

1266. Mitochondrial Carrier (Mc) Tcdb:2.A.29.7.2 (MAR02418)
   cis-aconitate [mitochondria] + succinate [cytosol] <-> cis-aconitate [cytosol] + succinate [mitochondria]
   Genes: SLC25A1
   Evidence: PMID 14598172, 16919238, 17173541, 18406340, 8132483

1267. Mitochondrial Carrier (Mc) Tcdb:2.A.29.7.2 (MAR02420)
   cis-aconitate [mitochondria] + malate [cytosol] <-> cis-aconitate [cytosol] + malate [mitochondria]
   Genes: SLC25A1
   Evidence: PMID 14598172, 16919238, 17173541, 18406340, 8132483

1268. Mitochondrial Carrier (Mc) Tcdb:2.A.29.7.2 (MAR02422)
   cis-aconitate [mitochondria] + oxalate [cytosol] <-> cis-aconitate [cytosol] + oxalate [mitochondria]
   Genes: SLC25A1
   Evidence: PMID 14598172, 16919238, 17173541, 18406340, 8132483

1269. transport of cis-aconitate and isocitrate (cytosol to mitochondria) (MAR06277)
   cis-aconitate [cytosol] + isocitrate [mitochondria] <-> cis-aconitate [mitochondria] + isocitrate [cytosol]
   Genes: SLC25A1
   Evidence: PMID 14598172

1270. transport of cis-aconitate and PEP (cytosol to mitochondria) (MAR06298)
   cis-aconitate [mitochondria] + PEP [cytosol] <-> cis-aconitate [cytosol] + PEP [mitochondria]
   Genes: SLC25A1
   Evidence: PMID 14598172

1271. transport of cis-aconitate and succinate (cytosol to mitochondria) (MAR06294)
   cis-aconitate [cytosol] + H+ [cytosol] + succinate [mitochondria] -> cis-aconitate [mitochondria] + H+ [mitochondria] + succinate [cytosol]
   Genes: SLC25A1
   Evidence: PMID 14598172

1272. Mitochondrial Carrier (Mc) Tcdb:2.A.29.7.2 (MAR02413)
   isocitrate [mitochondria] + succinate [cytosol] <-> isocitrate [cytosol] + succinate [mitochondria]
   Genes: SLC25A1
   Evidence: PMID 14598172, 16919238, 17173541, 18406340, 8132483

1273. Mitochondrial Carrier (Mc) Tcdb:2.A.29.7.2 (MAR02414)
   isocitrate [mitochondria] + oxalate [cytosol] <-> isocitrate [cytosol] + oxalate [mitochondria]
   Genes: SLC25A1
   Evidence: PMID 14598172, 16919238, 17173541, 18406340, 8132483

1274. transport of isocitrate and succinate (cytosol to mitochondria) (MAR06290)
   H+ [cytosol] + isocitrate [cytosol] + succinate [mitochondria] -> H+ [mitochondria] + isocitrate [mitochondria] + succinate [cytosol]
   Genes: SLC25A1
   Evidence: PMID 14598172

1275. transport of isocitrate and PEP (cytosol to mitochondria) (MAR06297)
   isocitrate [mitochondria] + PEP [cytosol] <-> isocitrate [cytosol] + PEP [mitochondria]
   Genes: SLC25A1
   Evidence: PMID 14598172

1276. transport of isocitrate and malate (cytosol to mitochondria) (MAR06291)
   H+ [cytosol] + isocitrate [cytosol] + malate [mitochondria] -> H+ [mitochondria] + isocitrate [mitochondria] + malate [cytosol]
   Genes: SLC25A1
   Evidence: PMID 14598172